Phenylalanine, tyrosine and tryptophan biosynthesis in Salinispora tropica CNB-440
Subsystem of KBase model GCF_000016425.1, a genome-scale metabolic model of Salinispora tropica CNB-440. It holds 19 reactions and 19 genes.
The model file names no subsystems; reactions are grouped by the subsystem or pathway that their identifiers have in BiGG, VMH, KEGG or MetaCyc, so a group may be only a fragment of its pathway.

reaction | equation | compartment | EC | gene rule | PMID
L-arogenate:NADP+ oxidoreductase | NADP + Pretyrosine => NADPH + CO2 + L-Tyrosine | cytosol | 1.3.1.78, 1.3.1.79 | STROP_RS18890 | -
ATP:shikimate 3-phosphotransferase | ATP + Shikimate <=> ADP + H+ + 3-phosphoshikimate | cytosol | 2.7.1.71 | STROP_RS09300 | -
Phosphoenolpyruvate:3-phosphoshikimate 5-O-(1-carboxyvinyl)-transferase | Phosphoenolpyruvate + 3-phosphoshikimate <=> Phosphate + 5-O--1-Carboxyvinyl-3-phosphoshikimate | cytosol | 2.5.1.19 | aroA [STROP_RS18680] and aroA [STROP_RS14960] | -
5-O-(1-Carboxyvinyl)-3-phosphoshikimate phosphate-lyase (chorismate-forming) | 5-O--1-Carboxyvinyl-3-phosphoshikimate => Phosphate + Chorismate | cytosol | 4.2.3.5 | aroC [STROP_RS09295] | -
Chorismate pyruvate-lyase (amino-accepting) | L-Glutamine + Chorismate => Pyruvate + L-Glutamate + H+ + Anthranilate | cytosol | 4.1.3.27 | STROP_RS00250 and STROP_RS15905 | -
N-(5-Phospho-D-ribosyl)anthranilate:pyrophosphate phosphoribosyl-transferase | Anthranilate + PRPP => PPi + H+ + N-5-phosphoribosyl-anthranilate | cytosol | 2.4.2.18 | trpD [STROP_RS16520] | -
N-(5-Phospho-beta-D-ribosyl)anthranilate ketol-isomerase | N-5-phosphoribosyl-anthranilate => 1-(2-carboxyphenylamino)-1-deoxyribulose 5-phosphate | cytosol | 5.3.1.24 | - | -
1-(2-Carboxyphenylamino)-1-deoxy-D-ribulose-5-phosphate carboxy-lyase(cyclizing) | H+ + 1-(2-carboxyphenylamino)-1-deoxyribulose 5-phosphate => H2O + CO2 + Indoleglycerol phosphate | cytosol | 4.1.1.48 | trpC [STROP_RS15890] | -
(1S,2R)-1-C-(indol-3-yl)glycerol 3-phosphate D-glyceraldehyde-3-phosphate-lyase | Indoleglycerol phosphate <=> Glyceraldehyde3-phosphate + indol | cytosol | 4.1.2.8, 4.2.1.20 | trpB [STROP_RS15885] and trpA [STROP_RS15880] | -
L-serine hydro-lyase (adding indole; L-tryptophan-forming) | L-Serine + indol => H2O + L-Tryptophan | cytosol | 4.2.1.122, 4.2.1.20 | trpB [STROP_RS15885] and trpA [STROP_RS15880] | -
chorismate pyruvate-lyase (amino-accepting; anthranilate-forming) | NH3 + Chorismate => H2O + Pyruvate + H+ + Anthranilate | cytosol | 4.1.3.27 | STROP_RS00250 and STROP_RS15905 | -
Chorismate pyruvatemutase | Chorismate => Prephenate | cytosol | 5.4.99.5 | - | -
prephenate hydro-lyase (decarboxylating; phenylpyruvate-forming) | H+ + Prephenate => H2O + CO2 + Phenylpyruvate | cytosol | 4.2.1.51, 4.2.1.91 | pheA [STROP_RS22825] | -
L-arogenate:2-oxoglutarate aminotransferase | Oxaloacetate + Pretyrosine <=> L-Aspartate + Prephenate | cytosol | 2.6.1.57, 2.6.1.78 | hisC [STROP_RS21445] | -
Shikimate:NADP+ 3-oxidoreductase | NADP + Shikimate <=> NADPH + H+ + 3-Dehydroshikimate | cytosol | 1.1.1.25, 1.1.1.282 | STROP_RS09230 | -
Phosphoenolpyruvate:D-erythrose-4-phosphate C-(1-carboxyvinyl)transferase (phosphate hydrolysing, 2-carboxy-2-oxoethyl-forming) | H2O + Phosphoenolpyruvate + D-Erythrose4-phosphate => Phosphate + DAHP | cytosol | 2.5.1.54, 4.1.2.15 | STROP_RS16310 and STROP_RS05240 and STROP_RS17955 | -
2-Dehydro-3-deoxy-D-arabino-heptonate 7-phosphate phosphate-lyase (cyclyzing) | DAHP => Phosphate + 5-Dehydroquinate | cytosol | 4.2.3.4 | STROP_RS11795 and aroB [STROP_RS09305] | -
3-Dehydroquinate hydro-lyase | 5-Dehydroquinate => H2O + 3-Dehydroshikimate | cytosol | 4.2.1.10 | aroQ [STROP_RS09310] | -
L-arogenate:NAD+ oxidoreductase | NAD + Pretyrosine => NADH + CO2 + L-Tyrosine | cytosol | 1.3.1.43, 1.3.1.79 | STROP_RS18890 | -